No description (dengxiao01/model_contorl): Reactions with no subsystem
Organism: Lactococcus lactis subsp. lactis Il1403
90 reactions and 96 genes.

1. mnxr106968, EC 2.1.3.3, 2.1.3.6
   putrescine + carbamoyl phosphate <=> N-carbamoylputrescine + H(+) + phosphate  (generic compartment 1)
   Genes: ptcA;otcA;LL1700;L0113

2. mnxr107219, EC 2.7.1.95
   H(+) + ADP + kanamycin 3'-phosphate <=> ATP + kanamycin A  (generic compartment 1)
   Genes: ymdC;LL1211;L33782

3. mnxr113436, EC 1.1.1.85
   NADH + CO2 + 4-methyl-2-oxopentanoate <=> (2R,3S)-3-isopropylmalate + NAD(+)  (generic compartment 1)
   Genes: leuB;LL1218;L0074

4. mnxr113536, EC 4.2.1.33
   (2S)-2-isopropylmalate <=> (2R,3S)-3-isopropylmalate  (generic compartment 1)
   Genes: leuC;LL1220;L0075 or leuD;LL1221;L0076

5. mnxr165835, EC 2.1.1.74
   5-methyluridine(54) in tRNA + (6S)-5,6,7,8-tetrahydrofolate + NAD(+) <=> uridine(54) in tRNA + NADH + (6R)-5,10-methylene-5,6,7,8-tetrahydrofolate  (generic compartment 1)
   Genes: trmFO;gid;gidC;LL1231;L56416

6. mnxr171807, EC 2.1.1.74
   5-methyluridine(54) in tRNA + (6S)-5,6,7,8-tetrahydrofolate + NADP(+) <=> uridine(54) in tRNA + (6R)-5,10-methylene-5,6,7,8-tetrahydrofolate + NADPH  (generic compartment 1)
   Genes: trmFO;gid;gidC;LL1231;L56416

7. mnxr192328, EC 1.7.1.17, 1.7.1.6
   2 NADH + 2-(4-dimethylaminophenyl)diazenylbenzoate + 2 H(+) <=> anthranilate + N,N-dimethyl-1,4-phenylenediamine + 2 NAD(+)  (generic compartment 1)
   Genes: azoR1;LL0114;L115551 or azoR2;ydiD;LL0381;L186107

8. mnxr194530
   NADH + 2 a quinone <=> 2 a 1,4-benzosemiquinone + NAD(+)  (generic compartment 1)
   Genes: azoR1;LL0114;L115551 or azoR2;ydiD;LL0381;L186107

9. mnxr165396, EC 6.1.1.1
   tRNA(Tyr) + ATP + L-tyrosine <=> diphosphate + AMP + L-Tyrosyl-tRNA(Tyr)  (generic compartment 1)
   Genes: tyrS;LL0385;L0359

10. mnxr165425, EC 6.1.1.9
   tRNA(Val) + L-valine + ATP <=> diphosphate + AMP + L-Valyl-tRNA(Val)  (generic compartment 1)
   Genes: valS;LL2173;L0351

11. mnxr165442, EC 6.1.1.5
   tRNA(Ile) + ATP + L-isoleucine <=> diphosphate + AMP + L-Isoleucyl-tRNA(Ile)  (generic compartment 1)
   Genes: ileS;LL1863;L0350

12. mnxr165450, EC 6.1.1.22
   tRNA(Asn) + L-asparagine + ATP <=> diphosphate + AMP + L-Asparaginyl-tRNA(Asn)  (generic compartment 1)
   Genes: asnS;LL1828;L0345

13. mnxr165672, EC 6.3.5.6
   L-aspartyl-tRNA(Asn) + L-glutamine + ATP + H2O <=> ADP + L-glutamate + L-Asparaginyl-tRNA(Asn) + phosphate  (generic compartment 1)
   Genes: gatB;LL0165;L0474 or gatC;LL0162;L0475

14. mnxr165884, EC 6.3.5.7
   L-glutamyl-tRNA(Gln) + L-glutamine + ATP + H2O <=> ADP + L-glutamate + L-Glutaminyl-tRNA(Gln) + phosphate  (generic compartment 1)
   Genes: gatA;LL0163;L0473 or gatB;LL0165;L0474 or gatC;LL0162;L0475

15. mnxr166281, EC 6.1.1.17
   tRNA(Glu) + ATP + L-glutamate <=> diphosphate + AMP + L-Glutamyl-tRNA(Glu)  (generic compartment 1)
   Genes: gltX;LL2053;L0349

16. mnxr165482, EC 6.1.1.4
   tRNA(Leu) + L-leucine + ATP <=> diphosphate + AMP + L-Leucyl-tRNA(Leu)  (generic compartment 1)
   Genes: leuS;LL0816;L0352

17. mnxr165490, EC 5.3.1.9
   aldehydo-D-glucose 6-phosphate <=> keto-D-fructose 6-phosphate  (generic compartment 1)
   Genes: pgi;pgiA;LL2168;L0012

18. mnxr165509, EC 2.3.1.180
   3-oxobutanoyl-[ACP] + CO2 + CoA <=> acetyl-CoA + carboxyacetyl-[acyl-carrier protein]  (generic compartment 1)
   Genes: fabH;LL0771;L0182

19. mnxr107617, EC 2.3.1.18
   acetyl-CoA + a beta-D-galactoside <=> CoA + a 6-acetyl-beta-D-galactoside  (generic compartment 1)
   Genes: lacA;LL1981;L0026

20. mnxr170349, EC 2.1.3.15
   N(6)-biotinyl-L-lysyl-[protein] + malonyl-CoA <=> N(6)-carboxybiotinyl-L-lysyl-[protein] + acetyl-CoA  (generic compartment 1)
   Genes: accD;LL0779;L018;L0180

21. mnxr165522, EC 6.1.1.11
   tRNA(Ser) + ATP + L-serine <=> L-seryl-tRNA(Ser) + diphosphate + AMP  (generic compartment 1)
   Genes: serS;LL1712;L150515

22. mnxr165582, EC 4.2.1.59
   a (2E)-enoyl-[ACP] + H2O <=> a (3R)-hydroxyacyl-[ACP]  (generic compartment 1)
   Genes: fabZ1;LL0565;L160425 or fabZ2;LL0777;L0188

23. mnxr165638, EC 3.1.1.96
   tRNA + a D-alpha-amino acid <=> a D-aminoacyl-tRNA + H2O  (generic compartment 1)
   Genes: dtd;LL0108;L110564

24. mnxr165651, EC 1.8.4.11
   [thioredoxin]-dithiol + L-methionyl-(S)-S-oxide-[protein] <=> [thioredoxin]-disulfide + L-methionyl-[protein] + H2O  (generic compartment 1)
   Genes: msrA1;pmsX;LL1553;L193644 or msrA2;pmsR;LL2006;L67708

25. mnxr166062, EC 1.8.4.11, 1.8.4.13
   [thioredoxin]-dithiol + L-methionine (S)-S-oxide <=> [thioredoxin]-disulfide + L-methionine + H2O  (generic compartment 1)
   Genes: msrA1;pmsX;LL1553;L193644 or msrA2;pmsR;LL2006;L67708

26. mnxr166328, EC 1.8.4.12
   [thioredoxin]-dithiol + L-methionyl-(R)-S-oxide-[protein] <=> [thioredoxin]-disulfide + L-methionyl-[protein] + H2O  (generic compartment 1)
   Genes: msrB;ybjA;LL0189;L192996

27. mnxr165600, EC 6.1.1.10
   tRNA(Met) + ATP + L-methionine <=> diphosphate + AMP + L-Methionyl-tRNA (Met)  (generic compartment 1)
   Genes: metG;metS;LL0792;L0353

28. mnxr166753, EC 2.4.99.17
   7-aminomethyl-7-carbaguanosine(34) in tRNA + (S)-S-adenosyl-L-methionine <=> epoxyqueuosine(34) in tRNA + adenine + L-methionine  (generic compartment 1)
   Genes: queA;LL1575;L16514

29. mnxr168241, EC 2.1.1.192
   2 oxidized [2Fe-2S]-[ferredoxin] + 2-methyladenosine(2503) in 23S rRNA + S-adenosyl-L-homocysteine + 5'-deoxyadenosine + L-methionine <=> 2 reduced [2Fe-2S]-[ferredoxin] + adenosine(2503) in 23S rRNA + 2 (S)-S-adenosyl-L-methionine  (generic compartment 1)
   Genes: rlmN;LL0179;L184159

30. mnxr166072, EC 1.18.1.2, 1.18.1.7
   2 oxidized [2Fe-2S]-[ferredoxin] + NADPH <=> 2 reduced [2Fe-2S]-[ferredoxin] + NADP(+)  (generic compartment 1)
   Genes: LL1647;L00196

31. mnxr166331, EC 2.8.1.4
   2 oxidized [2Fe-2S]-[ferredoxin] + [ThiI sulfur-carrier protein]-L-cysteine + a 4-thiouridine in tRNA + diphosphate + AMP <=> 2 reduced [2Fe-2S]-[ferredoxin] + [ThiI sulfur-carrier protein]-S-sulfanyl-L-cysteine + a uridine in tRNA + ATP  (generic compartment 1)
   Genes: thiI;LL0379;L183112

32. mnxr168323, EC 2.1.1.192
   2 oxidized [2Fe-2S]-[ferredoxin] + 2-methyladenosine(37) in tRNA + S-adenosyl-L-homocysteine + 5'-deoxyadenosine + L-methionine <=> 2 reduced [2Fe-2S]-[ferredoxin] + adenosine(37) in tRNA + 2 (S)-S-adenosyl-L-methionine  (generic compartment 1)
   Genes: rlmN;LL0179;L184159

33. mnxr166489, EC 2.5.1.75
   adenosine(37) in tRNA + dimethylallyl diphosphate <=> N(6)-dimethylallyladenosine(37) in tRNA + diphosphate  (generic compartment 1)
   Genes: miaA;LL0626;L15012

34. mnxr167256, EC 2.3.1.234
   adenosine(37) in tRNA + L-threonylcarbamoyladenylate <=> N(6)-L-threonylcarbamoyladenosine(37) in tRNA + AMP  (generic compartment 1)
   Genes: tsaD;gcp;LL0295;L93500

35. mnxr166032, EC 2.1.1.182
   adenosine(1518)/adenosine(1519) in 16S rRNA + 4 (S)-S-adenosyl-L-methionine <=> N(6)-dimethyladenosine(1518)/N(6)-dimethyladenosine(1519) in 16S rRNA + 4 S-adenosyl-L-homocysteine  (generic compartment 1)
   Genes: rsmA;ksgA;LL0690;L0363

36. mnxr167225, EC 2.1.1.228
   guanosine(37) in tRNA + (S)-S-adenosyl-L-methionine <=> N(1)-methylguanosine(37) in tRNA + S-adenosyl-L-homocysteine  (generic compartment 1)
   Genes: trmD;LL1564;L6128

37. mnxr168197, EC 2.1.1.163
   a menaquinol + S-adenosyl-L-homocysteine <=> a 2-demethylmenaquinol + (S)-S-adenosyl-L-methionine  (generic compartment 1)
   Genes: menG;menH;LL1669.1

38. mnxr168206, EC 2.1.1.33
   N(7)-methylguanosine(46) in tRNA + S-adenosyl-L-homocysteine <=> guanosine(46) in tRNA + (S)-S-adenosyl-L-methionine  (generic compartment 1)
   Genes: trmB;LL0749;L156302

39. mnxr168217, EC 2.1.1.177
   pseudouridine(1915) in 23S rRNA + (S)-S-adenosyl-L-methionine <=> N(3)-methylpseudouridine(1915) in 23S rRNA + S-adenosyl-L-homocysteine  (generic compartment 1)
   Genes: rlmH;ywaE;LL2134;L185851

40. mnxr168236, EC 2.1.1.297
   L-glutaminyl-[peptide chain release factor] + (S)-S-adenosyl-L-methionine <=> N(5)-methyl-L-glutaminyl-[peptide chain release factor] + S-adenosyl-L-homocysteine  (generic compartment 1)
   Genes: prmC;hemK;LL0598;L188472

41. mnxr168244, EC 2.1.1.199
   cytidine(1402) in 16S rRNA + (S)-S-adenosyl-L-methionine <=> N(4)-methylcytidine(1402) in 16S rRNA + S-adenosyl-L-homocysteine  (generic compartment 1)
   Genes: rsmH;mraW;LL0865;L87561

42. mnxr170231
   N(6),N(6),N(6)-trimethyl-L-lysyl-[protein] + 3 S-adenosyl-L-homocysteine <=> L-lysyl-[protein] + 3 (S)-S-adenosyl-L-methionine  (generic compartment 1)
   Genes: prmA;LL0103;L104221

43. mnxr147022, EC 1.5.1.24
   H(+) + pyruvate + NADPH + L-ornithine <=> NADP(+) + N(5)-[1(S)-1-carboxyethyl]-L-ornithine + H2O  (generic compartment 1)
   Genes: ceo;LL1237;L64332

44. mnxr165659, EC 6.1.1.15
   tRNA(Pro) + L-proline + ATP <=> diphosphate + AMP + L-Prolyl-tRNA(Pro)  (generic compartment 1)
   Genes: proS;LL2127;L0356

45. mnxr165664, EC 2.7.7.72
   a tRNA precursor + 2 CTP + ATP <=> a tRNA with a 3' CCA end + 3 diphosphate  (generic compartment 1)
   Genes: cca;LL1559;L0324

46. mnxr165870, EC 6.1.1.21
   tRNA(His) + L-histidine + ATP <=> diphosphate + AMP + L-Histidyl-tRNA(His)  (generic compartment 1)
   Genes: hisS;LL1967;L0342

47. mnxr165903, EC 6.1.1.16
   tRNA(Cys) + ATP + L-cysteine <=> diphosphate + AMP + L-Cysteinyl-tRNA(Cys)  (generic compartment 1)
   Genes: cysS;LL1851;L0348

48. mnxr165918, EC 2.7.11.1, 2.7.11.11, 2.7.11.12, 2.7.11.13, 2.7.11.17, 2.7.11.21, 2.7.11.22, 2.7.11.24, 2.7.11.25, 2.7.12.1, 2.7.12.2
   O-phospho-L-seryl-[protein] + ADP <=> L-seryl-[protein] + ATP  (generic compartment 1)
   Genes: pknB;LL1887;L138452

49. mnxr165934, EC 2.4.1.21
   [(1->4)-alpha-D-glucosyl](n) + ADP-alpha-D-glucose <=> [(1->4)-alpha-D-glucosyl](n+1) + ADP  (generic compartment 1)
   Genes: glgA;LL0699;L98347

50. mnxr166021, EC 6.1.1.20
   tRNA(Phe) + ATP + L-phenylalanine <=> diphosphate + AMP + L-Phenylalanyl-tRNA(Phe)  (generic compartment 1)
   Genes: pheS;LL1929;L0354 or pheT;LL1928;L0355

51. mnxr166034, EC 6.1.1.12
   tRNA(Asp) + L-aspartate + ATP <=> diphosphate + AMP + L-Aspartyl-tRNA(Asp)  (generic compartment 1)
   Genes: aspS;LL1965;L0346

52. mnxr166047, EC 2.4.2.1
   alpha-D-ribose 1-phosphate + a purine nucleobase <=> a purine D-ribonucleoside + phosphate  (generic compartment 1)
   Genes: deoD;LL0931;L156559

53. mnxr166084, EC 6.1.1.19
   tRNA(Arg) + ATP + L-arginine <=> diphosphate + AMP + L-Arginyl-tRNA(Arg)  (generic compartment 1)
   Genes: argS;LL2038;L0344

54. mnxr166108, EC 6.1.1.6
   L-lysyl-tRNA(Lys) + diphosphate + AMP <=> tRNA(Lys) + L-lysine + ATP  (generic compartment 1)
   Genes: lysS;LL0373;L0347

55. mnxr168393, EC 6.3.4.19
   cytidine(34) in tRNA(Ile2) + L-lysine + ATP <=> lysidine(34) in tRNA(Ile2) + diphosphate + AMP  (generic compartment 1)
   Genes: tilS;LL0019;L1002

56. mnxr166137, EC 2.7.7.48, 2.7.7.6
   RNA(n) + a ribonucleoside 5'-triphosphate <=> RNA(n+1) + diphosphate  (generic compartment 1)
   Genes: rpoA;LL2068;L0136 or rpoB;LL1800;L0137 or rpoC;LL1799;L0138 or rpoY;ycjA;LL0291;L91273 or rpoZ;LL1898;L149295

57. mnxr166188, EC 2.7.7.8
   RNA(n) + a ribonucleoside 5'-diphosphate <=> RNA(n+1) + phosphate  (generic compartment 1)
   Genes: pnp;LL1855;L0325

58. mnxr166205, EC 5.4.99.12
   uridine(38/39/40) in tRNA <=> pseudouridine(38/39/40) in tRNA  (generic compartment 1)
   Genes: truA;LL0486;L0331

59. mnxr166212, EC 2.7.7.31, 2.7.7.49, 2.7.7.7
   DNA(n) + a 2'-deoxyribonucleoside 5'-triphosphate <=> DNA(n+1) + diphosphate  (generic compartment 1)
   Genes: polA;LL2142;L0270 or dnaE;LL0496;L0307 or polC;LL2124;L0278 or dinB;LL2029;L0305

60. mnxr166295, EC 2.4.1.129
   [GlcNAc-(1->4)-Mur2Ac(oyl-L-Ala-gamma-D-Glu-L-Lys-D-Ala-D-Ala)](n)-di-trans,octa-cis-undecaprenyl diphosphate + beta-D-GlcNAc-(1->4)-Mur2Ac(oyl-L-Ala-gamma-D-Glu-L-Lys-D-Ala-D-Ala)-di-trans,octa-cis-undecaprenyl diphosphate <=> [GlcNAc-(1->4)-Mur2Ac(oyl-L-Ala-gamma-D-Glu-L-Lys-D-Ala-D-Ala)](n+1)-di-trans-octa-cis-undecaprenyl diphosphate + di-trans,octa-cis-undecaprenyl diphosphate  (generic compartment 1)
   Genes: ftsW;LL0668;L62179

61. mnxr166304, EC 2.7.3.9
   L-histidyl-[protein] + phosphoenolpyruvate <=> N(pros)-phospho-L-histidyl-[protein] + pyruvate  (generic compartment 1)
   Genes: ptsI;LL0118;L120628

62. mnxr165930, EC 4.4.1.13
   pyruvate + a thiol + NH4(+) <=> an S-substituted L-cysteine + H2O  (generic compartment 1)
   Genes: metC;metB2;LL0781;L0181

63. mnxr166309, EC 5.1.3.9
   an N-acyl-D-mannosamine 6-phosphate <=> an N-acyl-D-glucosamine 6-phosphate  (generic compartment 1)
   Genes: nanE;LL1175;L191486

64. mnxr166322, EC 6.1.1.2
   tRNA(Trp) + ATP + L-tryptophan <=> diphosphate + AMP + L-Tryptophanyl-tRNA(Trp)  (generic compartment 1)
   Genes: trpS;LL0066;L0358

65. mnxr166324, EC 2.4.2.29
   guanosine(34) in tRNA + 7-aminomethyl-7-carbaguanine <=> 7-aminomethyl-7-carbaguanosine(34) in tRNA + guanine  (generic compartment 1)
   Genes: tgt;LL0152;L0361

66. mnxr166347, EC 2.1.2.9
   N-formyl-L-methionyl-tRNA(fMet) + (6S)-5,6,7,8-tetrahydrofolate <=> L-methionyl-tRNA(fMet) + (6S)-10-formyltetrahydrofolate  (generic compartment 1)
   Genes: fmt;LL1893;L0362

67. mnxr166349, EC 3.5.1.88
   N-terminal N-formyl-L-methionyl-[peptide] + H2O <=> N-terminal L-methionyl-[peptide] + formate  (generic compartment 1)
   Genes: def;LL0560;L154885

68. mnxr166363, EC 6.1.1.3
   tRNA(Thr) + L-threonine + ATP <=> diphosphate + AMP + L-Threonyl-tRNA(Thr)  (generic compartment 1)
   Genes: thrS;LL1911;L0357

69. mnxr166461, EC 2.5.1.78
   6,7-dimethyl-8-(1-D-ribityl)lumazine + H(+) + phosphate + 2 H2O <=> (2S)-2-hydroxy-3-oxobutyl phosphate + 5-amino-6-(D-ribitylamino)uracil  (generic compartment 1)
   Genes: ribH;LL0996;L0166

70. mnxr167172, EC 2.4.2.1
   2-deoxy-alpha-D-ribose 1-phosphate + a purine nucleobase <=> a purine 2'-deoxy-D-ribonucleoside + phosphate  (generic compartment 1)
   Genes: deoD;LL0931;L156559

71. mnxr168153, EC 2.3.1.274
   a fatty acyl-[ACP] + phosphate <=> holo-[ACP] + an acyl phosphate  (generic compartment 1)
   Genes: plsX;LL0070;L71174

72. mnxr165507, EC 2.7.8.7
   holo-[ACP] + adenosine 3',5'-bisphosphate <=> apo-[ACP] + CoA  (generic compartment 1)
   Genes: acpS;LL0843;L61355

73. mnxr165696, EC 3.6.1.7
   an acyl phosphate + H2O <=> a carboxylate + phosphate  (generic compartment 1)
   Genes: acyP;LL0606;L196178

74. mnxr168179, EC 5.4.99.25
   uridine(55) in tRNA <=> pseudouridine(55) in tRNA  (generic compartment 1)
   Genes: truB;LL1126;L0328

75. mnxr168189, EC 6.1.1.11
   tRNA(Sec) + ATP + L-serine <=> L-seryl-tRNA(Sec) + diphosphate + AMP  (generic compartment 1)
   Genes: serS;LL1712;L150515

76. mnxr168911
   [HPr protein]-L-serine + ATP <=> [HPr protein]-O-phospho-L-serine + ADP  (generic compartment 1)
   Genes: hprK;ptsK;LL0618;L4822

77. mnxr168912
   [HPr protein]-L-serine + diphosphate <=> [HPr protein]-O-phospho-L-serine + phosphate  (generic compartment 1)
   Genes: hprK;ptsK;LL0618;L4822

78. mnxr168913, EC 2.7.11.1, 2.7.11.11, 2.7.11.12, 2.7.11.13, 2.7.11.17, 2.7.11.21, 2.7.11.22, 2.7.11.24, 2.7.11.25, 2.7.12.1, 2.7.12.2
   L-threonyl-[protein] + ATP <=> O-phospho-L-threonyl-[protein] + ADP  (generic compartment 1)
   Genes: pknB;LL1887;L138452

79. mnxr169313, EC 3.4.13.19
   2 an L-alpha-amino acid <=> an L-aminoacyl-L-amino acid + H2O  (generic compartment 1)
   Genes: pepDA;LL0252;L48417 or pepDB;LL1558;L324

80. mnxr170128, EC 3.1.1.96
   glycyl-tRNA(Ala) + H2O <=> tRNA(Ala) + glycine  (generic compartment 1)
   Genes: dtd;LL0108;L110564

81. mnxr165537, EC 6.1.1.7
   tRNA(Ala) + L-alanine + ATP <=> diphosphate + AMP + L-Alanyl-tRNA(Ala)  (generic compartment 1)
   Genes: alaS;LL1724;L0343

82. mnxr165773, EC 6.1.1.14
   tRNA(Gly) + glycine + ATP <=> diphosphate + AMP + Glycyl-tRNA(Gly)  (generic compartment 1)
   Genes: glyQ;glyS;LL1095;L101560 or glyS;glyT;LL1096;L0360

83. mnxr170284, EC 3.1.1.29
   tRNA + an N-acyl-L-amino acid <=> N-acyl-L-alpha-aminoacyl-tRNA + H2O  (generic compartment 1)
   Genes: pth;LL0012;L0365

84. mnxr170432, EC 6.2.1.54
   holo-[D-alanyl-carrier protein] + D-alanine + ATP <=> D-alanyl-[D-alanyl-carrier protein] + diphosphate + AMP  (generic compartment 1)
   Genes: dltA;LL1261;L91510

85. mnxr170772, EC 2.5.1.145
   L-cysteinyl-[prolipoprotein] + 1,2-diacyl-sn-glycero-3-phospho-(1'-sn-glycerol) <=> S-1,2-diacyl-sn-glyceryl-L-cysteinyl-[prolipoprotein] + sn-glycerol 1-phosphate  (generic compartment 1)
   Genes: lgt;LL0619;L5776

86. mnxr171052
   cytidine(34) in elongator tRNA(Met) + acetate + ATP <=> N(4)-acetylcytidine(34) in elongator tRNA(Met) + diphosphate + AMP  (generic compartment 1)
   Genes: tmcAL;yccL;LL0230;L29477

87. mnxr194631, EC 4.2.99.18
   phospho-5'-(DNA) + (DNA)-3'-(deoxyribonucleoside 5'-phosphate)-(2,3-dehydro-2,3-deoxyribose 5'-phosphate) <=> (DNA)-(deoxyribonucleoside 5'-phosphate)-(deoxyribose 5'-phosphate)-(deoxyribonucleoside 5'-phosphate)  (generic compartment 1)
   Genes: mutM;fpg;LL0353;L0271

88. reac80699395
   [protein]-peptidylproline (omega=0) <=> [protein]-peptidylproline (omega=180)  (generic compartment 1)
   Genes: prsA;pmpA;LL1725;L164604 or tig;LL0551;L0336

89. mnxr168324
   S-sulfanyl-L-cysteinyl-[cysteine desulfurase] + [sulfur-carrier protein ThiS]-C-terminal Gly-Gly-AMP + AH2 <=> L-cysteinyl-[cysteine desulfurase] + [sulfur-carrier protein ThiS]-C-terminal Gly-NH-CH2-C(O)SH + A + AMP  (generic compartment 1)
   Genes: thiI;LL0379;L183112

90. mnxr168982, EC 2.8.1.13
   L-cysteinyl-[protein] + 2-thiouridine(34) in tRNA + diphosphate + A + AMP <=> S-sulfanyl-L-cysteinyl-[protein] + uridine(34) in tRNA + AH2 + ATP  (generic compartment 1)
   Genes: mnmA;trmU;LL0837;L52034

Genes: ptcA;otcA;LL1700;L0113, ymdC;LL1211;L33782, lacA;LL1981;L0026, leuB;LL1218;L0074, leuC;LL1220;L0075, leuD;LL1221;L0076, ceo;LL1237;L64332, tyrS;LL0385;L0359, valS;LL2173;L0351, ileS;LL1863;L0350, asnS;LL1828;L0345, leuS;LL0816;L0352, pgi;pgiA;LL2168;L0012, acpS;LL0843;L61355, fabH;LL0771;L0182, serS;LL1712;L150515, alaS;LL1724;L0343, fabZ1;LL0565;L160425, fabZ2;LL0777;L0188, metG;metS;LL0792;L0353, dtd;LL0108;L110564, msrA1;pmsX;LL1553;L193644, msrA2;pmsR;LL2006;L67708, proS;LL2127;L0356, cca;LL1559;L0324, gatB;LL0165;L0474, gatC;LL0162;L0475, acyP;LL0606;L196178, glyQ;glyS;LL1095;L101560, glyS;glyT;LL1096;L0360, trmFO;gid;gidC;LL1231;L56416, hisS;LL1967;L0342, gatA;LL0163;L0473, cysS;LL1851;L0348, pknB;LL1887;L138452, metC;metB2;LL0781;L0181, glgA;LL0699;L98347, pheS;LL1929;L0354, pheT;LL1928;L0355, rsmA;ksgA;LL0690;L0363, aspS;LL1965;L0346, deoD;LL0931;L156559, LL1647;L00196, argS;LL2038;L0344, lysS;LL0373;L0347, rpoA;LL2068;L0136, rpoB;LL1800;L0137, rpoC;LL1799;L0138, rpoY;ycjA;LL0291;L91273, rpoZ;LL1898;L149295, pnp;LL1855;L0325, truA;LL0486;L0331, polA;LL2142;L0270, dnaE;LL0496;L0307, polC;LL2124;L0278, dinB;LL2029;L0305, gltX;LL2053;L0349, ftsW;LL0668;L62179, ptsI;LL0118;L120628, nanE;LL1175;L191486, trpS;LL0066;L0358, tgt;LL0152;L0361, msrB;ybjA;LL0189;L192996, thiI;LL0379;L183112, fmt;LL1893;L0362, def;LL0560;L154885, thrS;LL1911;L0357, ribH;LL0996;L0166, miaA;LL0626;L15012, queA;LL1575;L16514, trmD;LL1564;L6128, tsaD;gcp;LL0295;L93500, plsX;LL0070;L71174, truB;LL1126;L0328, menG;menH;LL1669.1, trmB;LL0749;L156302, rlmH;ywaE;LL2134;L185851, prmC;hemK;LL0598;L188472, rlmN;LL0179;L184159, rsmH;mraW;LL0865;L87561, tilS;LL0019;L1002, hprK;ptsK;LL0618;L4822, mnmA;trmU;LL0837;L52034, pepDA;LL0252;L48417, pepDB;LL1558;L324, prmA;LL0103;L104221, pth;LL0012;L0365, accD;LL0779;L018;L0180, dltA;LL1261;L91510, lgt;LL0619;L5776, tmcAL;yccL;LL0230;L29477, azoR1;LL0114;L115551, azoR2;ydiD;LL0381;L186107, mutM;fpg;LL0353;L0271, prsA;pmpA;LL1725;L164604, tig;LL0551;L0336